# Cysteine and methionine metabolism - Buchnera aphidicola G002 (Myzus persicae)
KEGG pathway bapg00270
Organism: Buchnera aphidicola G002 (Myzus persicae) (Prokaryotes > Bacteria > Enterobacteria > Buchnera)
Genes are placed on KEGG's reference pathway by orthology. The organism may not use every step.
Class: Metabolism > Amino acid metabolism

Cysteine biosynthesis, serine => cysteine (module M00021, complete in this genome):
1) L-Serine <=> O-Acetyl-L-serine. L-Serine + Acetyl-CoA <=> O-Acetyl-L-serine + CoA (R00586, EC 2.3.1.30). Catalysed by serine O-acetyltransferase: cyse (BUMPG002_CDS00537).
2) O-Acetyl-L-serine + Hydrogen sulfide => L-Cysteine. O-Acetyl-L-serine + Hydrogen sulfide <=> L-Cysteine + Acetate (R00897, EC 2.5.1.47). Catalysed by cysteine synthase: cysk (BUMPG002_CDS00525).

Methionine biosynthesis, aspartate => homoserine => methionine (module M00017, partly present):
1) L-Aspartate => 4-Phospho-L-aspartate. ATP + L-Aspartate <=> ADP + 4-Phospho-L-aspartate (R00480, EC 2.7.2.4). Catalysed by bifunctional aspartokinase / homoserine dehydrogenase 1: thra (BUMPG002_CDS00402).
2) 4-Phospho-L-aspartate => L-Aspartate 4-semialdehyde. L-Aspartate 4-semialdehyde + Orthophosphate + NADP+ <=> 4-Phospho-L-aspartate + NADPH + H+ (R02291, EC 1.2.1.11). Catalysed by aspartate-semialdehyde dehydrogenase: asd (BUMPG002_CDS00151).
3) L-Aspartate 4-semialdehyde <=> L-Homoserine. L-Homoserine + NAD+ <=> L-Aspartate 4-semialdehyde + NADH + H+ (R01773, EC 1.1.1.3). Catalysed by bifunctional aspartokinase / homoserine dehydrogenase 1: thra. Alternatively: L-Homoserine + NADP+ <=> L-Aspartate 4-semialdehyde + NADPH + H+ (R01775, EC 1.1.1.3). Catalysed by bifunctional aspartokinase / homoserine dehydrogenase 1: thra.
4) L-Homoserine <=> O-Succinyl-L-homoserine. Reaction R01777. No gene is listed for this step.
5) O-Succinyl-L-homoserine => L-Cystathionine. Reaction R03260. No gene is listed for this step.
6) From the product of step 3: L-Homoserine => O-Phospho-L-homoserine. ATP + L-Homoserine <=> ADP + O-Phospho-L-homoserine (R01771, EC 2.7.1.39). Catalysed by homoserine kinase: thrb (BUMPG002_CDS00403).
7) O-Phospho-L-homoserine => L-Cystathionine. Reaction R13363. No gene is listed for this step.
8) L-Cystathionine => L-Homocysteine. Reaction R01286. No gene is listed for this step.
9) L-Homocysteine => L-Methionine. 5-Methyltetrahydropteroyltri-L-glutamate + L-Homocysteine <=> Tetrahydropteroyltri-L-glutamate + L-Methionine (R04405, EC 2.1.1.14). Catalysed by 5-methyltetrahydropteroyltriglutamate--homocysteine methyltransferase: mete (BUMPG002_CDS00557).

Further reactions:
* L-Methionine => S-Adenosyl-L-methionine. Orthophosphate + Diphosphate + S-Adenosyl-L-methionine <=> ATP + L-Methionine + H2O (R00177, EC 2.5.1.6). Catalysed by S-adenosylmethionine synthetase: metk (BUMPG002_CDS00191).
* S-Adenosyl-L-methionine => S-Adenosylmethioninamine. S-Adenosyl-L-methionine + H+ <=> S-Adenosylmethioninamine + CO2 (R00178, EC 4.1.1.50). Catalysed by S-adenosylmethionine decarboxylase: sped (BUMPG002_CDS00387).
* S-Adenosylmethioninamine => 5'-Methylthioadenosine. S-Adenosylmethioninamine + Putrescine <=> 5'-Methylthioadenosine + Spermidine (R01920, EC 2.5.1.16). Catalysed by spermidine synthase: spee (BUMPG002_CDS00386).
* 5'-Methylthioadenosine => 5-Methylthio-D-ribose. 5'-Methylthioadenosine + H2O <=> Adenine + 5-Methylthio-D-ribose (R01401, EC 3.2.2.9). Catalysed by adenosylhomocysteine nucleosidase: pfs (BUMPG002_CDS00385).
* S-Adenosyl-L-homocysteine => S-Ribosyl-L-homocysteine. S-Adenosyl-L-homocysteine + H2O <=> S-Ribosyl-L-homocysteine + Adenine (R00194, EC 3.2.2.9). Catalysed by adenosylhomocysteine nucleosidase: pfs.
* (S)-2-Aminobutanoate => gamma-L-Glutamyl-L-2-aminobutyrate. ATP + L-Glutamate + (S)-2-Aminobutanoate <=> ADP + Orthophosphate + gamma-L-Glutamyl-L-2-aminobutyrate (R10993, EC 6.3.2.2). Catalysed by glutamate---cysteine ligase: gsha (BUMPG002_CDS00192).
* gamma-L-Glutamyl-L-2-aminobutyrate => Ophthalmate. ATP + gamma-L-Glutamyl-L-2-aminobutyrate + Glycine <=> ADP + Orthophosphate + Ophthalmate (R10994, EC 6.3.2.3). Catalysed by glutathione synthase: gshb (BUMPG002_CDS00056).
* O-Phospho-L-serine <=> 3-Phosphonooxypyruvate. O-Phospho-L-serine + 2-Oxoglutarate <=> 3-Phosphonooxypyruvate + L-Glutamate (R04173, EC 2.6.1.52). Catalysed by phosphoserine aminotransferase: serc (BUMPG002_CDS00284).
* O-Phospho-L-serine => L-Cysteine. O-Phospho-L-serine + Hydrogen sulfide <=> L-Cysteine + Orthophosphate (R07274, EC 2.5.1.47). Catalysed by cysteine synthase: cysk.

Modules complete in this genome:
* Cysteine biosynthesis, serine => cysteine (M00021)
